A KEGG organism pathway
Organism: Escherichia coli BL21-Gold(DE3)pLysS AG (Prokaryotes > Bacteria > Enterobacteria > Escherichia)
Genes are placed on KEGG's reference pathway by orthology. The organism may not use every step.

Reaction sequence 1
1. 3,4-Dihydroxyphenylacetate <=> 2-Hydroxy-5-carboxymethylmuconate semialdehyde. 3,4-Dihydroxyphenylacetate + Oxygen <=> 2-Hydroxy-5-carboxymethylmuconate semialdehyde (R03303, EC 1.13.11.15). Catalysed by 3,4-dihydroxyphenylacetate 2,3-dioxygenase: ECBD_3668.
2. 2-Hydroxy-5-carboxymethylmuconate semialdehyde <=> 5-Carboxymethyl-2-hydroxymuconate. 2-Hydroxy-5-carboxymethylmuconate semialdehyde + NAD+ + H2O <=> 5-Carboxymethyl-2-hydroxymuconate + NADH + H+ (R04418, EC 1.2.1.60). Catalysed by 5-carboxymethyl-2-hydroxymuconic-semialdehyde dehydrogenase: ECBD_3667.
3. 5-Carboxymethyl-2-hydroxymuconate <=> 5-Carboxy-2-oxohept-3-enedioate (R04379, EC 5.3.3.10). Catalysed by 5-carboxymethyl-2-hydroxymuconate isomerase: ECBD_3669.
4. 5-Carboxy-2-oxohept-3-enedioate => 2-Hydroxyhepta-2,4-dienedioate. 5-Carboxy-2-oxohept-3-enedioate <=> 2-Hydroxyhepta-2,4-dienedioate + CO2 (R04380, EC 4.1.1.68). Catalysed by 5-oxopent-3-ene-1,2,5-tricarboxylate decarboxylase / 2-hydroxyhepta-2,4-diene-1,7-dioate isomerase: ECBD_3666.
5. 2-Hydroxyhepta-2,4-dienedioate <=> 2-Oxohept-3-enedioate. 2-Oxohept-3-enedioate <=> 2-Hydroxyhepta-2,4-dienedioate (R04134, EC 5.3.3.-). Catalysed by 5-oxopent-3-ene-1,2,5-tricarboxylate decarboxylase / 2-hydroxyhepta-2,4-diene-1,7-dioate isomerase: ECBD_3666.

Further reactions
* L-Tyrosine <=> 3-(4-Hydroxyphenyl)pyruvate. L-Tyrosine + 2-Oxoglutarate <=> 3-(4-Hydroxyphenyl)pyruvate + L-Glutamate (R00734, EC 2.6.1.1, 2.6.1.57, 2.6.1.9). Catalysed by aspartate aminotransferase: ECBD_2667; histidinol-phosphate aminotransferase: ECBD_1638; aromatic-amino-acid transaminase: ECBD_3979.
* 3,4-Dihydroxyphenylacetaldehyde => 3,4-Dihydroxyphenylacetate. 3,4-Dihydroxyphenylacetaldehyde + NAD+ + H2O <=> 3,4-Dihydroxyphenylacetate + NADH + H+ (R03300, EC 1.2.1.39). Catalysed by phenylacetaldehyde dehydrogenase: ECBD_2238.
* 4-Hydroxyphenylacetaldehyde <=> 4-Hydroxyphenylacetate. 4-Hydroxyphenylacetaldehyde + NAD+ + H2O <=> 4-Hydroxyphenylacetate + NADH + H+ (R02695, EC 1.2.1.39). Catalysed by phenylacetaldehyde dehydrogenase: ECBD_2238.
* 4-Hydroxyphenylacetate => 3,4-Dihydroxyphenylacetate. 4-Hydroxyphenylacetate + Oxygen + NADH + H+ <=> 3,4-Dihydroxyphenylacetate + NAD+ + H2O (R02698, EC 1.14.14.9). Catalysed by 4-hydroxyphenylacetate 3-monooxygenase: ECBD_3674; flavin reductase (NADH): ECBD_3675.
* 2-Hydroxyhepta-2,4-dienedioate => 2,4-Dihydroxyhept-2-enedioate. 2-Hydroxyhepta-2,4-dienedioate + H2O <=> 2,4-Dihydroxyhept-2-enedioate (R06897, EC 4.2.1.-). Catalysed by 2-oxo-hept-3-ene-1,7-dioate hydratase: ECBD_3670.
* 2,4-Dihydroxyhept-2-enedioate => Succinate semialdehyde. Succinate semialdehyde + Pyruvate <=> 2,4-Dihydroxyhept-2-enedioate (R01647, EC 4.1.2.52). Catalysed by 4-hydroxy-2-oxoheptanedioate aldolase: ECBD_3671.
* Succinate semialdehyde => Succinate. Succinate semialdehyde + NAD+ + H2O <=> Succinate + NADH + H+ (R00713, EC 1.2.1.16). Catalysed by succinate-semialdehyde dehydrogenase / glutarate-semialdehyde dehydrogenase: ECBD_1058.
* Succinate semialdehyde => Succinate. Succinate semialdehyde + NADP+ + H2O <=> Succinate + NADPH + H+ (R00714, EC 1.2.1.16, 1.2.1.79). Catalysed by succinate-semialdehyde dehydrogenase / glutarate-semialdehyde dehydrogenase: ECBD_1058.
* 2-Oxohept-3-enedioate => 2,4-Dihydroxyhept-2-enedioate. 2-Oxohept-3-enedioate + H2O <=> 2,4-Dihydroxyhept-2-enedioate (R04132, EC 4.2.1.-). Catalysed by 2-oxo-hept-3-ene-1,7-dioate hydratase: ECBD_3670.
* 3-Hydroxyphenylacetate => 3,4-Dihydroxyphenylacetate. 3-Hydroxyphenylacetate + Oxygen + NADH + H+ <=> 3,4-Dihydroxyphenylacetate + NAD+ + H2O (R03299, EC 1.14.14.9). Catalysed by 4-hydroxyphenylacetate 3-monooxygenase: ECBD_3674; flavin reductase (NADH): ECBD_3675.
* (R)-3-(4-Hydroxyphenyl)lactate <=> 3-(4-Hydroxyphenyl)pyruvate. (R)-3-(4-Hydroxyphenyl)lactate + NAD+ <=> 3-(4-Hydroxyphenyl)pyruvate + NADH + H+ (R03337, EC 1.1.1.237). Catalysed by hydroxycarboxylate dehydrogenase B: ECBD_2822.
* (R)-3-(4-Hydroxyphenyl)lactate <=> 3-(4-Hydroxyphenyl)pyruvate. (R)-3-(4-Hydroxyphenyl)lactate + NADP+ <=> 3-(4-Hydroxyphenyl)pyruvate + NADPH + H+ (R03339, EC 1.1.1.237). Catalysed by hydroxycarboxylate dehydrogenase B: ECBD_2822.
* 3,4-Dihydroxyphenylethyleneglycol <=> 3,4-Dihydroxymandelaldehyde. 3,4-Dihydroxyphenylethyleneglycol + NAD+ <=> 3,4-Dihydroxymandelaldehyde + NADH + H+ (R04880, EC 1.1.1.1). Catalysed by S-(hydroxymethyl)glutathione dehydrogenase / alcohol dehydrogenase: ECBD_3301; acetaldehyde dehydrogenase / alcohol dehydrogenase: ECBD_2383; alcohol dehydrogenase, propanol-preferring: ECBD_2161; alcohol dehydrogenase: ECBD_0141.

This pathway is Tyrosine metabolism - Escherichia coli BL21-Gold(DE3)pLysS AG.
KEGG pathway ebd00350
Class: Metabolism > Amino acid metabolism

Modules complete in this genome
* Homoprotocatechuate degradation, homoprotocatechuate => 2-oxohept-3-enedioate (M00533)
